# Metabolic pathways - Pseudomonas kribbensis (part 2 of 10)
KEGG pathway pke01100
Organism: Pseudomonas kribbensis (Prokaryotes > Bacteria > other Gammaproteobacteria > Pseudomonas)
Derived from the reference map by orthology, which does not show that the pathway is active here.
Only part of this genome's gene assignments is listed here.

De novo purine biosynthesis, PRPP + glutamine => IMP (module M00048, complete in this genome)
3. 5'-Phosphoribosylglycinamide <=> 5'-Phosphoribosyl-N-formylglycinamide. 10-Formyltetrahydrofolate + 5'-Phosphoribosylglycinamide <=> Tetrahydrofolate + 5'-Phosphoribosyl-N-formylglycinamide (R04325, EC 2.1.2.2). Catalysed by phosphoribosylglycinamide formyltransferase 1: DLD99_08960. Alternatively: Formate + ATP + 5'-Phosphoribosylglycinamide <=> ADP + Orthophosphate + 5'-Phosphoribosyl-N-formylglycinamide (R06974, EC 6.3.1.21). Catalysed by phosphoribosylglycinamide formyltransferase 2: purT (DLD99_05430).
4. 5'-Phosphoribosyl-N-formylglycinamide <=> 2-(Formamido)-N1-(5'-phosphoribosyl)acetamidine. ATP + 5'-Phosphoribosyl-N-formylglycinamide + L-Glutamine + H2O <=> ADP + Orthophosphate + 2-(Formamido)-N1-(5'-phosphoribosyl)acetamidine + L-Glutamate (R04463, EC 6.3.5.3). Catalysed by phosphoribosylformylglycinamidine synthase: DLD99_05365.
5. 2-(Formamido)-N1-(5'-phosphoribosyl)acetamidine <=> Aminoimidazole ribotide. ATP + 2-(Formamido)-N1-(5'-phosphoribosyl)acetamidine <=> ADP + Orthophosphate + Aminoimidazole ribotide (R04208, EC 6.3.3.1). Catalysed by phosphoribosylformylglycinamidine cyclo-ligase: DLD99_08965.
6. Aminoimidazole ribotide <=> 5-Carboxyamino-1-(5-phospho-D-ribosyl)imidazole. ATP + Aminoimidazole ribotide + HCO3- <=> ADP + Orthophosphate + 5-Carboxyamino-1-(5-phospho-D-ribosyl)imidazole (R07404, EC 6.3.4.18). Catalysed by 5-(carboxyamino)imidazole ribonucleotide synthase: DLD99_28540.
7. 5-Carboxyamino-1-(5-phospho-D-ribosyl)imidazole <=> 1-(5-Phospho-D-ribosyl)-5-amino-4-imidazolecarboxylate (R07405, EC 5.4.99.18). Catalysed by 5-(carboxyamino)imidazole ribonucleotide mutase: purE (DLD99_28545).
8. 1-(5-Phospho-D-ribosyl)-5-amino-4-imidazolecarboxylate <=> 1-(5'-Phosphoribosyl)-5-amino-4-(N-succinocarboxamide)-imidazole. ATP + 1-(5-Phospho-D-ribosyl)-5-amino-4-imidazolecarboxylate + L-Aspartate <=> ADP + Orthophosphate + 1-(5'-Phosphoribosyl)-5-amino-4-(N-succinocarboxamide)-imidazole (R04591, EC 6.3.2.6). Catalysed by phosphoribosylaminoimidazole-succinocarboxamide synthase: DLD99_07615.
9. 1-(5'-Phosphoribosyl)-5-amino-4-(N-succinocarboxamide)-imidazole <=> 1-(5'-Phosphoribosyl)-5-amino-4-imidazolecarboxamide. 1-(5'-Phosphoribosyl)-5-amino-4-(N-succinocarboxamide)-imidazole <=> Fumarate + 1-(5'-Phosphoribosyl)-5-amino-4-imidazolecarboxamide (R04559, EC 4.3.2.2). Catalysed by adenylosuccinate lyase: DLD99_17975.
10. 1-(5'-Phosphoribosyl)-5-amino-4-imidazolecarboxamide <=> 1-(5'-Phosphoribosyl)-5-formamido-4-imidazolecarboxamide. 10-Formyltetrahydrofolate + 1-(5'-Phosphoribosyl)-5-amino-4-imidazolecarboxamide <=> Tetrahydrofolate + 1-(5'-Phosphoribosyl)-5-formamido-4-imidazolecarboxamide (R04560, EC 2.1.2.3). Catalysed by phosphoribosylaminoimidazolecarboxamide formyltransferase / IMP cyclohydrolase: purH (DLD99_03415).
11. 1-(5'-Phosphoribosyl)-5-formamido-4-imidazolecarboxamide <=> IMP. IMP + H2O <=> 1-(5'-Phosphoribosyl)-5-formamido-4-imidazolecarboxamide (R01127, EC 3.5.4.10). Catalysed by phosphoribosylaminoimidazolecarboxamide formyltransferase / IMP cyclohydrolase: purH.

Pentose phosphate pathway (Pentose phosphate cycle) (module M00004, complete in this genome)
1. beta-D-Glucose 6-phosphate <=> D-Glucono-1,5-lactone 6-phosphate. beta-D-Glucose 6-phosphate + NADP+ <=> D-Glucono-1,5-lactone 6-phosphate + NADPH + H+ (R02736, EC 1.1.1.363, 1.1.1.49). Catalysed by glucose-6-phosphate 1-dehydrogenase: DLD99_13615, zwf (DLD99_22025). Alternatively: beta-D-Glucose 6-phosphate + NAD+ <=> D-Glucono-1,5-lactone 6-phosphate + NADH + H+ (R10907, EC 1.1.1.363). Catalysed by glucose-6-phosphate 1-dehydrogenase: DLD99_13615, zwf.
2. D-Glucono-1,5-lactone 6-phosphate <=> 6-Phospho-D-gluconate. D-Glucono-1,5-lactone 6-phosphate + H2O <=> 6-Phospho-D-gluconate (R02035, EC 3.1.1.31). Catalysed by 6-phosphogluconolactonase: pgl (DLD99_22020); 6-phosphogluconolactonase: DLD99_16280.
3. 6-Phospho-D-gluconate <=> D-Ribulose 5-phosphate. 6-Phospho-D-gluconate + NADP+ <=> D-Ribulose 5-phosphate + CO2 + NADPH + H+ (R01528, EC 1.1.1.44). Catalysed by 6-phosphogluconate dehydrogenase: gnd (DLD99_13610). Alternatively: 6-Phospho-D-gluconate + NAD+ <=> D-Ribulose 5-phosphate + CO2 + NADH + H+ (R10221, EC 1.1.1.343). Catalysed by 6-phosphogluconate dehydrogenase: gnd.
4. D-Ribulose 5-phosphate <=> D-Xylulose 5-phosphate (R01529, EC 5.1.3.1). Catalysed by ribulose-phosphate 3-epimerase: DLD99_26130.
5. From the product of step 3: D-Ribulose 5-phosphate <=> D-Ribose 5-phosphate. D-Ribose 5-phosphate <=> D-Ribulose 5-phosphate (R01056, EC 5.3.1.6). Catalysed by ribose 5-phosphate isomerase A: DLD99_27395.
6. D-Ribose 5-phosphate + D-Xylulose 5-phosphate <=> Sedoheptulose 7-phosphate + D-Glyceraldehyde 3-phosphate. Sedoheptulose 7-phosphate + D-Glyceraldehyde 3-phosphate <=> D-Ribose 5-phosphate + D-Xylulose 5-phosphate (R01641, EC 2.2.1.1). Catalysed by transketolase: tkt (DLD99_26835).
7. Sedoheptulose 7-phosphate + D-Glyceraldehyde 3-phosphate <=> D-Erythrose 4-phosphate + D-Fructose 6-phosphate (R08575, EC 2.2.1.2). Catalysed by transaldolase: tal (DLD99_19215).
8. D-Erythrose 4-phosphate + D-Xylulose 5-phosphate <=> D-Fructose 6-phosphate + D-Glyceraldehyde 3-phosphate. D-Fructose 6-phosphate + D-Glyceraldehyde 3-phosphate <=> D-Erythrose 4-phosphate + D-Xylulose 5-phosphate (R01067, EC 2.2.1.1). Catalysed by transketolase: tkt.
9. D-Fructose 6-phosphate <=> alpha-D-Glucose 6-phosphate. alpha-D-Glucose 6-phosphate <=> D-Fructose 6-phosphate (R13199, EC 5.3.1.9). Catalysed by glucose-6-phosphate isomerase: DLD99_24490.
10. alpha-D-Glucose 6-phosphate <=> beta-D-Glucose 6-phosphate (R02739, EC 5.1.3.15, 5.3.1.9). Catalysed by glucose-6-phosphate 1-epimerase: DLD99_28525; glucose-6-phosphate isomerase: DLD99_24490.

Valine/isoleucine biosynthesis, pyruvate => valine / 2-oxobutanoate => isoleucine (module M00019, complete in this genome)
1. Pyruvate <=> (S)-2-Acetolactate. (S)-2-Acetolactate + CO2 <=> 2 Pyruvate (R00226, EC 2.2.1.6). Catalysed by acetolactate synthase I/II/III large subunit: DLD99_22590, DLD99_24360; acetolactate synthase I/III small subunit: DLD99_24355.
2. (S)-2-Acetolactate <=> 3-Hydroxy-3-methyl-2-oxobutanoic acid (R05071, EC 1.1.1.86). Catalysed by ketol-acid reductoisomerase: DLD99_24350.
3. 3-Hydroxy-3-methyl-2-oxobutanoic acid => (R)-2,3-Dihydroxy-3-methylbutanoate. (R)-2,3-Dihydroxy-3-methylbutanoate + NADP+ <=> 3-Hydroxy-3-methyl-2-oxobutanoic acid + NADPH + H+ (R04440, EC 1.1.1.86). Catalysed by ketol-acid reductoisomerase: DLD99_24350.
Alternative to steps 2-3: (S)-2-Acetolactate => (R)-2,3-Dihydroxy-3-methylbutanoate. (R)-2,3-Dihydroxy-3-methylbutanoate + NADP+ <=> (S)-2-Acetolactate + NADPH + H+ (R04439, EC 1.1.1.86). Catalysed by ketol-acid reductoisomerase: DLD99_24350.
4. (R)-2,3-Dihydroxy-3-methylbutanoate <=> 3-Methyl-2-oxobutanoic acid. (R)-2,3-Dihydroxy-3-methylbutanoate <=> 3-Methyl-2-oxobutanoic acid + H2O (R04441, EC 4.2.1.9). Catalysed by dihydroxy-acid dehydratase: DLD99_27280.
5. 3-Methyl-2-oxobutanoic acid <=> L-Valine. L-Valine + 2-Oxoglutarate <=> 3-Methyl-2-oxobutanoic acid + L-Glutamate (R01214, EC 2.6.1.42). Catalysed by branched-chain amino acid aminotransferase: DLD99_17450.
6. New starting compound: 2-Oxobutanoate <=> (S)-2-Aceto-2-hydroxybutanoate. Pyruvate + 2-Oxobutanoate <=> (S)-2-Aceto-2-hydroxybutanoate + CO2 (R08648, EC 2.2.1.6). Catalysed by acetolactate synthase I/II/III large subunit: DLD99_22590, DLD99_24360; acetolactate synthase I/III small subunit: DLD99_24355.
7. (S)-2-Aceto-2-hydroxybutanoate <=> (R)-3-Hydroxy-3-methyl-2-oxopentanoate (R05069, EC 1.1.1.86). Catalysed by ketol-acid reductoisomerase: DLD99_24350.
8. (R)-3-Hydroxy-3-methyl-2-oxopentanoate => (R)-2,3-Dihydroxy-3-methylpentanoate. (R)-2,3-Dihydroxy-3-methylpentanoate + NADP+ <=> (R)-3-Hydroxy-3-methyl-2-oxopentanoate + NADPH + H+ (R05068, EC 1.1.1.86). Catalysed by ketol-acid reductoisomerase: DLD99_24350.
9. (R)-2,3-Dihydroxy-3-methylpentanoate <=> (S)-3-Methyl-2-oxopentanoic acid. (R)-2,3-Dihydroxy-3-methylpentanoate <=> (S)-3-Methyl-2-oxopentanoic acid + H2O (R05070, EC 4.2.1.9). Catalysed by dihydroxy-acid dehydratase: DLD99_27280.
10. (S)-3-Methyl-2-oxopentanoic acid <=> L-Isoleucine. L-Isoleucine + 2-Oxoglutarate <=> (S)-3-Methyl-2-oxopentanoic acid + L-Glutamate (R02199, EC 2.6.1.42). Catalysed by branched-chain amino acid aminotransferase: DLD99_17450.

Heme biosynthesis, plants and bacteria, glutamate => heme (module M00121, complete in this genome)
1. L-Glutamate <=> L-Glutamyl-tRNA(Glu). tRNA(Glu) + L-Glutamate + ATP <=> L-Glutamyl-tRNA(Glu) + Diphosphate + AMP (R05578, EC 6.1.1.17). Catalysed by glutamyl-tRNA synthetase: DLD99_10230.
2. L-Glutamyl-tRNA(Glu) <=> (S)-4-Amino-5-oxopentanoate. L-Glutamyl-tRNA(Glu) + NADPH + H+ <=> (S)-4-Amino-5-oxopentanoate + tRNA(Glu) + NADP+ (R04109, EC 1.2.1.70). Catalysed by glutamyl-tRNA reductase: DLD99_24110.
3. (S)-4-Amino-5-oxopentanoate <=> 5-Aminolevulinate. 5-Aminolevulinate <=> (S)-4-Amino-5-oxopentanoate (R02272, EC 5.4.3.8). Catalysed by glutamate-1-semialdehyde 2,1-aminomutase: hemL (DLD99_25175).
4. 5-Aminolevulinate <=> Porphobilinogen. 2 5-Aminolevulinate <=> Porphobilinogen + 2 H2O (R00036, EC 4.2.1.24). Catalysed by porphobilinogen synthase: DLD99_18740, DLD99_27775.
5. Porphobilinogen <=> Hydroxymethylbilane. 4 Porphobilinogen + H2O <=> Hydroxymethylbilane + 4 Ammonia (R00084, EC 2.5.1.61). Catalysed by hydroxymethylbilane synthase: DLD99_27885.
6. Hydroxymethylbilane <=> Uroporphyrinogen III. Hydroxymethylbilane <=> Uroporphyrinogen III + H2O (R03165, EC 4.2.1.75). Catalysed by uroporphyrinogen-III synthase: DLD99_27880.
7. Uroporphyrinogen III <=> Coproporphyrinogen III. Uroporphyrinogen III <=> Coproporphyrinogen III + 4 CO2 (R03197, EC 4.1.1.37). Catalysed by uroporphyrinogen decarboxylase: DLD99_02385.
8. Coproporphyrinogen III <=> Protoporphyrinogen IX. Coproporphyrinogen III + Oxygen <=> Protoporphyrinogen IX + 2 CO2 + 2 H2O (R03220, EC 1.3.3.3). Catalysed by coproporphyrinogen III oxidase: DLD99_00135. Alternatively: Coproporphyrinogen III + 2 S-Adenosyl-L-methionine <=> Protoporphyrinogen IX + 2 CO2 + 2 L-Methionine + 2 5'-Deoxyadenosine (R06895, EC 1.3.98.3). Catalysed by oxygen-independent coproporphyrinogen III oxidase: hemN (DLD99_09920).
9. Protoporphyrinogen IX <=> Protoporphyrin. Protoporphyrinogen IX + 3 Acceptor <=> Protoporphyrin + 3 Reduced acceptor (R12605, EC 1.3.99.-). Catalysed by protoporphyrinogen IX oxidase: hemJ (DLD99_26050).
10. Protoporphyrin <=> Heme. Protoporphyrin + Fe2+ <=> Heme + 2 H+ (R00310, EC 4.98.1.1). Catalysed by protoporphyrin/coproporphyrin ferrochelatase: DLD99_24015.

Histidine biosynthesis, PRPP => histidine (module M00026, complete in this genome)
1. 5-Phospho-alpha-D-ribose 1-diphosphate <=> 1-(5-Phospho-D-ribosyl)-ATP. 1-(5-Phospho-D-ribosyl)-ATP + Diphosphate <=> ATP + 5-Phospho-alpha-D-ribose 1-diphosphate (R01071, EC 2.4.2.17). Catalysed by ATP phosphoribosyltransferase: DLD99_04750; ATP phosphoribosyltransferase regulatory subunit: DLD99_02940.
2. 1-(5-Phospho-D-ribosyl)-ATP <=> Phosphoribosyl-AMP. 1-(5-Phospho-D-ribosyl)-ATP + H2O <=> Phosphoribosyl-AMP + Diphosphate (R04035, EC 3.6.1.31). Catalysed by phosphoribosyl-ATP pyrophosphohydrolase: DLD99_02215.
3. Phosphoribosyl-AMP <=> 5-(5-Phospho-D-ribosylaminoformimino)-1-(5-phosphoribosyl)-imidazole-4-carboxamide. Phosphoribosyl-AMP + H2O <=> 5-(5-Phospho-D-ribosylaminoformimino)-1-(5-phosphoribosyl)-imidazole-4-carboxamide (R04037, EC 3.5.4.19). Catalysed by phosphoribosyl-AMP cyclohydrolase: DLD99_02220.
4. 5-(5-Phospho-D-ribosylaminoformimino)-1-(5-phosphoribosyl)-imidazole-4-carboxamide <=> N-(5'-Phospho-D-1'-ribulosylformimino)-5-amino-1-(5''-phospho-D-ribosyl)-4-imidazolecarboxamide (R04640, EC 5.3.1.16). Catalysed by phosphoribosylformimino-5-aminoimidazole carboxamide ribotide isomerase: hisA (DLD99_01935).
5. N-(5'-Phospho-D-1'-ribulosylformimino)-5-amino-1-(5''-phospho-D-ribosyl)-4-imidazolecarboxamide <=> D-erythro-1-(Imidazol-4-yl)glycerol 3-phosphate. N-(5'-Phospho-D-1'-ribulosylformimino)-5-amino-1-(5''-phospho-D-ribosyl)-4-imidazolecarboxamide + L-Glutamine <=> D-erythro-1-(Imidazol-4-yl)glycerol 3-phosphate + 1-(5'-Phosphoribosyl)-5-amino-4-imidazolecarboxamide + L-Glutamate (R04558, EC 4.3.2.10). Catalysed by imidazole glycerol-phosphate synthase subunit HisF: DLD99_01940; imidazole glycerol-phosphate synthase subunit HisH: DLD99_01925.
6. D-erythro-1-(Imidazol-4-yl)glycerol 3-phosphate <=> 3-(Imidazol-4-yl)-2-oxopropyl phosphate. D-erythro-1-(Imidazol-4-yl)glycerol 3-phosphate <=> 3-(Imidazol-4-yl)-2-oxopropyl phosphate + H2O (R03457, EC 4.2.1.19). Catalysed by imidazoleglycerol-phosphate dehydratase: DLD99_01920.
7. 3-(Imidazol-4-yl)-2-oxopropyl phosphate <=> L-Histidinol phosphate. L-Histidinol phosphate + 2-Oxoglutarate <=> 3-(Imidazol-4-yl)-2-oxopropyl phosphate + L-Glutamate (R03243, EC 2.6.1.9). Catalysed by histidinol-phosphate aminotransferase: DLD99_04760, DLD99_20425.
8. L-Histidinol phosphate <=> L-Histidinol. L-Histidinol phosphate + H2O <=> L-Histidinol + Orthophosphate (R03013, EC 3.1.3.15). Catalysed by histidinol-phosphatase: DLD99_09235, DLD99_27380.
9. L-Histidinol <=> L-Histidinal. L-Histidinol + NAD+ <=> L-Histidinal + NADH + H+ (R03012, EC 1.1.1.23). Catalysed by histidinol dehydrogenase: hisD (DLD99_04755).
10. L-Histidinal <=> L-Histidine. L-Histidinal + H2O + NAD+ <=> L-Histidine + NADH + H+ (R01163, EC 1.1.1.23). Catalysed by histidinol dehydrogenase: hisD.

Methionine salvage pathway (module M00034, complete in this genome)
1. L-Methionine <=> S-Adenosyl-L-methionine. Orthophosphate + Diphosphate + S-Adenosyl-L-methionine <=> ATP + L-Methionine + H2O (R00177, EC 2.5.1.6). Catalysed by S-adenosylmethionine synthetase: DLD99_26845.
2. S-Adenosyl-L-methionine <=> S-Adenosylmethioninamine. S-Adenosyl-L-methionine + H+ <=> S-Adenosylmethioninamine + CO2 (R00178, EC 4.1.1.50). Catalysed by S-adenosylmethionine decarboxylase: speD (DLD99_26080).
3. S-Adenosylmethioninamine <=> 5'-Methylthioadenosine. S-Adenosylmethioninamine + Putrescine <=> 5'-Methylthioadenosine + Spermidine (R01920, EC 2.5.1.16). Catalysed by spermidine synthase: DLD99_09495.
4. 5'-Methylthioadenosine <=> 5-Methylthio-D-ribose. Reaction R01401.
5. 5-Methylthio-D-ribose <=> S-Methyl-5-thio-D-ribose 1-phosphate. Reaction R04143.
Alternative to steps 4-5: 5'-Methylthioadenosine <=> S-Methyl-5-thio-D-ribose 1-phosphate. 5'-Methylthioadenosine + Orthophosphate <=> Adenine + S-Methyl-5-thio-D-ribose 1-phosphate (R01402, EC 2.4.2.28). Catalysed by purine-nucleoside/S-methyl-5'-thioadenosine phosphorylase / adenosine deaminase: pgeF (DLD99_24615).
6. S-Methyl-5-thio-D-ribose 1-phosphate <=> S-Methyl-5-thio-D-ribulose 1-phosphate (R04420, EC 5.3.1.23). Catalysed by methylthioribose-1-phosphate isomerase: mtnA (DLD99_20445).
7. S-Methyl-5-thio-D-ribulose 1-phosphate <=> 2,3-Diketo-5-methylthiopentyl-1-phosphate. S-Methyl-5-thio-D-ribulose 1-phosphate <=> 2,3-Diketo-5-methylthiopentyl-1-phosphate + H2O (R07392, EC 4.2.1.109). Catalysed by methylthioribulose-1-phosphate dehydratase: DLD99_09455.
8. 2,3-Diketo-5-methylthiopentyl-1-phosphate <=> 2-Hydroxy-3-keto-5-methylthiopentenyl-1-phosphate. Reaction R07393.
9. 2-Hydroxy-3-keto-5-methylthiopentenyl-1-phosphate <=> 1,2-Dihydroxy-5-(methylthio)pent-1-en-3-one. 2-Hydroxy-3-keto-5-methylthiopentenyl-1-phosphate + H2O <=> 1,2-Dihydroxy-5-(methylthio)pent-1-en-3-one + Orthophosphate (R07394, EC 3.1.3.87). Catalysed by 2-hydroxy-3-keto-5-methylthiopentenyl-1-phosphate phosphatase: DLD99_23010.
Alternative to steps 8-9: 2,3-Diketo-5-methylthiopentyl-1-phosphate <=> 1,2-Dihydroxy-5-(methylthio)pent-1-en-3-one. 2,3-Diketo-5-methylthiopentyl-1-phosphate + H2O <=> 1,2-Dihydroxy-5-(methylthio)pent-1-en-3-one + Orthophosphate (R07395, EC 3.1.3.77). Catalysed by enolase-phosphatase E1: mtnC (DLD99_09465).
10. 1,2-Dihydroxy-5-(methylthio)pent-1-en-3-one <=> 4-Methylthio-2-oxobutanoic acid. 1,2-Dihydroxy-5-(methylthio)pent-1-en-3-one + Oxygen <=> 4-Methylthio-2-oxobutanoic acid + Formate (R07364, EC 1.13.11.54). Catalysed by 1,2-dihydroxy-3-keto-5-methylthiopentene dioxygenase: DLD99_09460.
11. 4-Methylthio-2-oxobutanoic acid <=> L-Methionine. 4-Methylthio-2-oxobutanoic acid + L-Glutamate <=> L-Methionine + 2-Oxoglutarate (R07396, EC 2.6.1.57). Catalysed by aromatic-amino-acid transaminase: DLD99_10210.

Lysine biosynthesis, succinyl-DAP pathway, aspartate => lysine (module M00016, complete in this genome)
1. L-Aspartate <=> 4-Phospho-L-aspartate. ATP + L-Aspartate <=> ADP + 4-Phospho-L-aspartate (R00480, EC 2.7.2.4). Catalysed by aspartate kinase: DLD99_21550.
2. 4-Phospho-L-aspartate <=> L-Aspartate 4-semialdehyde. L-Aspartate 4-semialdehyde + Orthophosphate + NADP+ <=> 4-Phospho-L-aspartate + NADPH + H+ (R02291, EC 1.2.1.11). Catalysed by aspartate-semialdehyde dehydrogenase: asd (DLD99_10310).
3. L-Aspartate 4-semialdehyde <=> (2S,4S)-4-Hydroxy-2,3,4,5-tetrahydrodipicolinate. L-Aspartate 4-semialdehyde + Pyruvate <=> (2S,4S)-4-Hydroxy-2,3,4,5-tetrahydrodipicolinate + H2O (R10147, EC 4.3.3.7). Catalysed by 4-hydroxy-tetrahydrodipicolinate synthase: DLD99_06035, dapA (DLD99_06100), DLD99_07275, DLD99_07600, DLD99_12815.
4. (2S,4S)-4-Hydroxy-2,3,4,5-tetrahydrodipicolinate <=> 2,3,4,5-Tetrahydrodipicolinate. 2,3,4,5-Tetrahydrodipicolinate + NAD+ + H2O <=> (2S,4S)-4-Hydroxy-2,3,4,5-tetrahydrodipicolinate + NADH + H+ (R04198, EC 1.17.1.8). Catalysed by 4-hydroxy-tetrahydrodipicolinate reductase: DLD99_04185. Alternatively: 2,3,4,5-Tetrahydrodipicolinate + NADP+ + H2O <=> (2S,4S)-4-Hydroxy-2,3,4,5-tetrahydrodipicolinate + NADPH + H+ (R04199, EC 1.17.1.8). Catalysed by 4-hydroxy-tetrahydrodipicolinate reductase: DLD99_04185.
5. 2,3,4,5-Tetrahydrodipicolinate <=> N-Succinyl-2-L-amino-6-oxoheptanedioate. Succinyl-CoA + 2,3,4,5-Tetrahydrodipicolinate + H2O <=> CoA + N-Succinyl-2-L-amino-6-oxoheptanedioate (R04365, EC 2.3.1.117). Catalysed by 2,3,4,5-tetrahydropyridine-2,6-dicarboxylate N-succinyltransferase: dapD (DLD99_05860).
6. N-Succinyl-2-L-amino-6-oxoheptanedioate <=> N-Succinyl-LL-2,6-diaminoheptanedioate. N-Succinyl-LL-2,6-diaminoheptanedioate + 2-Oxoglutarate <=> N-Succinyl-2-L-amino-6-oxoheptanedioate + L-Glutamate (R04475, EC 2.6.1.17). Catalysed by acetylornithine/N-succinyldiaminopimelate aminotransferase: DLD99_23520, DLD99_26355; N-succinyldiaminopimelate aminotransferase: dapC (DLD99_06250).
7. N-Succinyl-LL-2,6-diaminoheptanedioate <=> LL-2,6-Diaminoheptanedioate. N-Succinyl-LL-2,6-diaminoheptanedioate + H2O <=> Succinate + LL-2,6-Diaminoheptanedioate (R02734, EC 3.5.1.18). Catalysed by succinyl-diaminopimelate desuccinylase: DLD99_05835.
8. LL-2,6-Diaminoheptanedioate <=> meso-2,6-Diaminoheptanedioate (R02735, EC 5.1.1.7). Catalysed by diaminopimelate epimerase: DLD99_18885, DLD99_27950.
9. meso-2,6-Diaminoheptanedioate <=> L-Lysine. meso-2,6-Diaminoheptanedioate <=> L-Lysine + CO2 (R00451, EC 4.1.1.20). Catalysed by diaminopimelate decarboxylase: DLD99_12395, lysA (DLD99_27945).

Cobalamin biosynthesis, cobyrinate a,c-diamide => cobalamin (module M00122, complete in this genome)
1. Cob(II)yrinate a,c diamide <=> Adenosyl cobyrinate a,c diamide. 2 ATP + 2 Cob(II)yrinate a,c diamide + [Reduced NADPH---hemoprotein reductase] <=> 2 Triphosphate + 2 Adenosyl cobyrinate a,c diamide + [Oxidized NADPH---hemoprotein reductase] (R12184, EC 2.5.1.17). Catalysed by cob(I)alamin adenosyltransferase: DLD99_22340; cob(I)alamin adenosyltransferase: cobO (DLD99_09005).
2. Adenosyl cobyrinate a,c diamide <=> Adenosyl cobyrinate hexaamide. Adenosyl cobyrinate a,c diamide + 4 L-Glutamine + 4 ATP + 4 H2O <=> Adenosyl cobyrinate hexaamide + 4 L-Glutamate + 4 Orthophosphate + 4 ADP (R05225, EC 6.3.5.10). Catalysed by adenosylcobyric acid synthase: DLD99_09030.
3. Adenosyl cobyrinate hexaamide <=> Adenosyl cobinamide. ATP + Adenosyl cobyrinate hexaamide + (R)-1-Aminopropan-2-ol <=> ADP + Orthophosphate + Adenosyl cobinamide (R07302, EC 6.3.1.10). Catalysed by adenosylcobinamide-phosphate synthase: DLD99_09020.
4. Adenosyl cobinamide <=> Adenosyl cobinamide phosphate. Adenosyl cobinamide + ATP <=> Adenosyl cobinamide phosphate + ADP (R05221, EC 2.7.1.156). Catalysed by adenosylcobinamide kinase / adenosylcobinamide-phosphate guanylyltransferase: DLD99_09035. Alternatively: Adenosyl cobinamide + GTP <=> Adenosyl cobinamide phosphate + GDP (R06558, EC 2.7.1.156). Catalysed by adenosylcobinamide kinase / adenosylcobinamide-phosphate guanylyltransferase: DLD99_09035.
Alternative to steps 3-4: Adenosyl cobyrinate hexaamide <=> Adenosyl cobinamide phosphate. Adenosyl cobyrinate hexaamide + D-1-Aminopropan-2-ol O-phosphate + ATP <=> Adenosyl cobinamide phosphate + ADP + Orthophosphate (R06529, EC 6.3.1.10). Catalysed by adenosylcobinamide-phosphate synthase: DLD99_09020.
5. Adenosyl cobinamide phosphate <=> Adenosine-GDP-cobinamide. Adenosyl cobinamide phosphate + GTP <=> Adenosine-GDP-cobinamide + Diphosphate (R05222, EC 2.7.7.62). Catalysed by adenosylcobinamide kinase / adenosylcobinamide-phosphate guanylyltransferase: DLD99_09035.
6. New starting compound: Dimethylbenzimidazole <=> N1-(5-Phospho-alpha-D-ribosyl)-5,6-dimethylbenzimidazole. Nicotinate D-ribonucleotide + Dimethylbenzimidazole <=> Nicotinate + N1-(5-Phospho-alpha-D-ribosyl)-5,6-dimethylbenzimidazole + H+ (R04148, EC 2.4.2.21). Catalysed by nicotinate-nucleotide--dimethylbenzimidazole phosphoribosyltransferase: cobT (DLD99_09040).
7. N1-(5-Phospho-alpha-D-ribosyl)-5,6-dimethylbenzimidazole <=> alpha-Ribazole. N1-(5-Phospho-alpha-D-ribosyl)-5,6-dimethylbenzimidazole + H2O <=> alpha-Ribazole + Orthophosphate (R04594, EC 3.1.3.73). Catalysed by alpha-ribazole phosphatase: DLD99_09045.
8. Adenosine-GDP-cobinamide + alpha-Ribazole <=> Cobamide coenzyme. Cobamide coenzyme + GMP <=> Adenosine-GDP-cobinamide + alpha-Ribazole (R05223, EC 2.7.8.26). Catalysed by adenosylcobinamide-GDP ribazoletransferase: DLD99_09050.

Pimeloyl-ACP biosynthesis, BioC-BioH pathway, malonyl-ACP => pimeloyl-ACP (module M00572, complete in this genome)
1. Malonyl-[acyl-carrier protein] <=> Malonyl-[acp] methyl ester. S-Adenosyl-L-methionine + Malonyl-[acyl-carrier protein] <=> S-Adenosyl-L-homocysteine + Malonyl-[acp] methyl ester (R09543, EC 2.1.1.197). Catalysed by malonyl-CoA O-methyltransferase: bioC (DLD99_26395).
2. Malonyl-[acp] methyl ester <=> 3-Ketoglutaryl-[acp] methyl ester. Malonyl-[acp] methyl ester + Malonyl-[acyl-carrier protein] <=> 3-Ketoglutaryl-[acp] methyl ester + CO2 + Acyl-carrier protein (R10115, EC 2.3.1.179, 2.3.1.41). Catalysed by 3-oxoacyl-[acyl-carrier-protein] synthase I: DLD99_02430, DLD99_21120; 3-oxoacyl-[acyl-carrier-protein] synthase II: DLD99_02415, fabF.
3. 3-Ketoglutaryl-[acp] methyl ester <=> 3-Hydroxyglutaryl-[acp] methyl ester. 3-Ketoglutaryl-[acp] methyl ester + NADPH + H+ <=> 3-Hydroxyglutaryl-[acp] methyl ester + NADP+ (R10116, EC 1.1.1.100). Catalysed by 3-oxoacyl-[acyl-carrier protein] reductase: DLD99_02420, DLD99_03625, DLD99_09605, fabG, DLD99_22760.
4. 3-Hydroxyglutaryl-[acp] methyl ester <=> Enoylglutaryl-[acp] methyl ester. 3-Hydroxyglutaryl-[acp] methyl ester <=> Enoylglutaryl-[acp] methyl ester + H2O (R10117, EC 4.2.1.59). Catalysed by 3-hydroxyacyl-[acyl-carrier-protein] dehydratase: fabZ.
5. Enoylglutaryl-[acp] methyl ester <=> Glutaryl-[acp] methyl ester. Enoylglutaryl-[acp] methyl ester + NADPH + H+ <=> Glutaryl-[acp] methyl ester + NADP+ (R10118, EC 1.3.1.10). Catalysed by enoyl-[acyl-carrier protein] reductase I: DLD99_11545.
6. Glutaryl-[acp] methyl ester <=> 3-Ketopimeloyl-[acp] methyl ester. Glutaryl-[acp] methyl ester + Malonyl-[acyl-carrier protein] <=> 3-Ketopimeloyl-[acp] methyl ester + CO2 + Acyl-carrier protein (R10119, EC 2.3.1.179, 2.3.1.41). Catalysed by 3-oxoacyl-[acyl-carrier-protein] synthase I: DLD99_02430, DLD99_21120; 3-oxoacyl-[acyl-carrier-protein] synthase II: DLD99_02415, fabF.
7. 3-Ketopimeloyl-[acp] methyl ester <=> 3-Hydroxypimeloyl-[acp] methyl ester. 3-Ketopimeloyl-[acp] methyl ester + NADPH + H+ <=> 3-Hydroxypimeloyl-[acp] methyl ester + NADP+ (R10120, EC 1.1.1.100). Catalysed by 3-oxoacyl-[acyl-carrier protein] reductase: DLD99_02420, DLD99_03625, DLD99_09605, fabG, DLD99_22760.
8. 3-Hydroxypimeloyl-[acp] methyl ester <=> Enoylpimeloyl-[acp] methyl ester. 3-Hydroxypimeloyl-[acp] methyl ester <=> Enoylpimeloyl-[acp] methyl ester + H2O (R10121, EC 4.2.1.59). Catalysed by 3-hydroxyacyl-[acyl-carrier-protein] dehydratase: fabZ.
9. Enoylpimeloyl-[acp] methyl ester <=> Pimeloyl-[acyl-carrier protein] methyl ester. Enoylpimeloyl-[acp] methyl ester + NADPH + H+ <=> Pimeloyl-[acyl-carrier protein] methyl ester + NADP+ (R10122, EC 1.3.1.10). Catalysed by enoyl-[acyl-carrier protein] reductase I: DLD99_11545.
10. Pimeloyl-[acyl-carrier protein] methyl ester <=> Pimeloyl-[acyl-carrier protein]. Pimeloyl-[acyl-carrier protein] methyl ester + H2O <=> Pimeloyl-[acyl-carrier protein] + Methanol (R09725, EC 3.1.1.85). Catalysed by pimeloyl-[acyl-carrier protein] methyl ester esterase: DLD99_26400.

Riboflavin biosynthesis, plants and bacteria, GTP => riboflavin/FMN/FAD (module M00125, complete in this genome)
1. GTP <=> 2,5-Diamino-6-(5-phospho-D-ribosylamino)pyrimidin-4(3H)-one. GTP + 4 H2O <=> Formate + 2,5-Diamino-6-(5-phospho-D-ribosylamino)pyrimidin-4(3H)-one + 2 Orthophosphate (R00425, EC 3.5.4.25). Catalysed by GTP cyclohydrolase II: ribA (DLD99_25525); 3,4-dihydroxy 2-butanone 4-phosphate synthase / GTP cyclohydrolase II: DLD99_14715, DLD99_16370, ribB (DLD99_25555).
2. 2,5-Diamino-6-(5-phospho-D-ribosylamino)pyrimidin-4(3H)-one <=> 5-Amino-6-(5'-phosphoribosylamino)uracil. 2,5-Diamino-6-(5-phospho-D-ribosylamino)pyrimidin-4(3H)-one + H2O <=> 5-Amino-6-(5'-phosphoribosylamino)uracil + Ammonia (R03459, EC 3.5.4.26). Catalysed by diaminohydroxyphosphoribosylaminopyrimidine deaminase / 5-amino-6-(5-phosphoribosylamino)uracil reductase: ribD (DLD99_25565).
3. 5-Amino-6-(5'-phosphoribosylamino)uracil <=> 5-Amino-6-(5'-phospho-D-ribitylamino)uracil. 5-Amino-6-(5'-phospho-D-ribitylamino)uracil + NADP+ <=> 5-Amino-6-(5'-phosphoribosylamino)uracil + NADPH + H+ (R03458, EC 1.1.1.193). Catalysed by diaminohydroxyphosphoribosylaminopyrimidine deaminase / 5-amino-6-(5-phosphoribosylamino)uracil reductase: ribD.
4. 5-Amino-6-(5'-phospho-D-ribitylamino)uracil <=> 5-Amino-6-(1-D-ribitylamino)uracil. 5-Amino-6-(5'-phospho-D-ribitylamino)uracil + H2O <=> 5-Amino-6-(1-D-ribitylamino)uracil + Orthophosphate (R07280, EC 3.1.3.104). Catalysed by FMN hydrolase / 5-amino-6-(5-phospho-D-ribitylamino)uracil phosphatase: DLD99_27965.
5. New starting compound: D-Ribulose 5-phosphate <=> L-3,4-Dihydroxybutan-2-one 4-phosphate. D-Ribulose 5-phosphate <=> L-3,4-Dihydroxybutan-2-one 4-phosphate + Formate (R07281, EC 4.1.99.12). Catalysed by 3,4-dihydroxy 2-butanone 4-phosphate synthase / GTP cyclohydrolase II: DLD99_14715, DLD99_16370, ribB.
6. 5-Amino-6-(1-D-ribitylamino)uracil + L-3,4-Dihydroxybutan-2-one 4-phosphate <=> 6,7-Dimethyl-8-(D-ribityl)lumazine. 5-Amino-6-(1-D-ribitylamino)uracil + L-3,4-Dihydroxybutan-2-one 4-phosphate <=> 6,7-Dimethyl-8-(D-ribityl)lumazine + 2 H2O + Orthophosphate (R04457, EC 2.5.1.78). Catalysed by 6,7-dimethyl-8-ribityllumazine synthase: DLD99_21565, DLD99_25550.
7. 6,7-Dimethyl-8-(D-ribityl)lumazine <=> Riboflavin. 2 6,7-Dimethyl-8-(D-ribityl)lumazine <=> Riboflavin + 5-Amino-6-(1-D-ribitylamino)uracil (R00066, EC 2.5.1.9). Catalysed by riboflavin synthase: DLD99_25560.
8. Riboflavin <=> FMN. ATP + Riboflavin <=> ADP + FMN (R00549, EC 2.7.1.26). Catalysed by riboflavin kinase / FMN adenylyltransferase: DLD99_24705.
9. FMN <=> FAD. ATP + FMN <=> Diphosphate + FAD (R00161, EC 2.7.7.2). Catalysed by riboflavin kinase / FMN adenylyltransferase: DLD99_24705.

Leucine degradation, leucine => acetoacetate + acetyl-CoA (module M00036, complete in this genome)
1. L-Leucine <=> 4-Methyl-2-oxopentanoate. L-Leucine + 2-Oxoglutarate <=> 4-Methyl-2-oxopentanoate + L-Glutamate (R01090, EC 2.6.1.42). Catalysed by branched-chain amino acid aminotransferase: DLD99_17450.
